One subsystem of SRR9274845.asm1 (Gibbons-Lab/2021_microbiome_course_data), a genome-scale metabolic model of an organism or community that the file does not name: 7 reactions and 4 genes.
The model file names no subsystems; reactions are grouped by the subsystem or pathway that their identifiers have in BiGG, VMH, KEGG or MetaCyc, so a group may be only a fragment of its pathway.

1. Dihydrodipicolinate reductase (NADH) reversible, EC 1.3.1.26
   2,3-Dihydrodipicolinate + H+ + NADH => NAD+ + 2,3,4,5-Tetrahydrodipicolinate  (cytosol)
   Genes: k141_27_75

2. L-2,3,4,5-tetrahydrodipicolinate N2-acetyltransferase, EC 2.3.1.-, 2.3.1.89
   Acetyl-CoA + H2O + 2,3,4,5-Tetrahydrodipicolinate <=> CoA + N-Acetyl-L-2-amino-6-oxopimelate  (cytosol)
   Genes: k141_107_94

3. E N-acetyl-L,L-diaminopimelate aminotransferase, EC 2.6.1.-
   L-Glutamate + N-Acetyl-L-2-amino-6-oxopimelate <=> 2-Oxoglutarate + N6-Acetyl-LL-2,6-diaminoheptanedioate  (cytosol)
   Genes: k141_62_23

4. AACT
   Acetyl-CoA + 2-Oxoglutarate + H2O + 2 H+ <=> CoA + 2 Hydroxybutane 1 2 4 tricarboxylate C7H7O7  (cytosol)
   Genes: k141_92_6

5. HCITI
   2 Hydroxybutane 1 2 4 tricarboxylate C7H7O7 <=> Homoisocitrate C7H7O7  (cytosol)

6. HICITD
   Homoisocitrate C7H7O7 + NAD+ <=> 2 Oxoadipate + CO2 + 3 H+ + NADH  (cytosol)
   Genes: k141_92_6

7. N-acetyl-L,L-diaminopimelate deacetylase, EC 3.5.1.47
   H2O + N6-Acetyl-LL-2,6-diaminoheptanedioate <=> LL-2,6-Diaminoheptanedioate + Acetate  (cytosol)

Genes: k141_92_6, k141_62_23, k141_27_75, k141_107_94

Subsystem: Lysine biosynthesis